One subsystem of Generated by homology with MetaCyc database (JunGeng/Microbiota-D3), a genome-scale metabolic model of Lactobacillus ultunensis DSM 16047: 9 reactions and 10 genes.

1. GTP cyclohydrolase II, EC 3.5.4.25
   GTP + 3 H2O => 2,5-diamino-6-(5-phospho-D-ribosylamino)pyrimidin-4(3H)-one + formate + diphosphate + 2 H+  (system)
   Genes: WP_007125662.1
   Rhea 23705; KEGG R00425

2. diaminohydroxyphosphoribosylaminopyrimidine deaminase, EC 3.5.4.26
   2,5-diamino-6-(5-phospho-D-ribosylamino)pyrimidin-4(3H)-one + H+ + H2O => ammonium + 5-amino-6-(5-phospho-D-ribosylamino)uracil  (system)
   Genes: WP_007125664.1
   Rhea 21869; KEGG R03459

3. 5-amino-6-(5-phosphoribosylamino)uracil reductase, EC 1.1.1.193
   5-amino-6-(5-phospho-D-ribosylamino)uracil + NADPH + H+ => 5-amino-6-(5-phospho-D-ribitylamino)uracil + NADP+  (system)
   Genes: WP_007125664.1
   Rhea 17847; KEGG R03458

4. 5-amino-6-(5-phospho-D-ribitylamino)uracil phosphatase, EC 3.1.3.104
   5-amino-6-(5-phospho-D-ribitylamino)uracil + H2O => 5-amino-6-(D-ribitylamino)uracil + phosphate  (system)
   Genes: WP_007125149.1 or WP_007125265.1 or WP_007125333.1 or WP_007125796.1 or WP_007126765.1
   Rhea 25198; KEGG R07280

5. 6,7-dimethyl-8-ribityllumazine synthase, EC 2.5.1.78
   5-amino-6-(D-ribitylamino)uracil + 1-deoxy-L-glycero-tetrulose 4-phosphate => 6,7-dimethyl-8-(1-D-ribityl)lumazine + H+ + phosphate + 2 H2O  (system)
   Genes: WP_007125661.1
   Rhea 26152; KEGG R04457

6. riboflavine synthetase;riboflavin synthase;riboflaving synthase, EC 2.5.1.9
   2 6,7-dimethyl-8-(1-D-ribityl)lumazine + H+ => 5-amino-6-(D-ribitylamino)uracil + riboflavin  (system)
   Genes: WP_007125663.1
   Rhea 20773; KEGG R00066

7. riboflavin kinase, EC 2.7.1.26
   ATP + riboflavin => ADP + FMN + H+  (system)
   Genes: WP_007126309.1
   Rhea 14358; KEGG R00549

8. FAD synthetase;FMN adenylyltransferase, EC 2.7.7.2
   ATP + FMN + H+ => FAD + diphosphate  (system)
   Genes: WP_007126309.1
   Rhea 17238; KEGG R00161

9. 3,4-dihydroxy-2-butanone-4-phosphate synthase;3,4-dihydroxy-2-butanone 4-phosphate synthase;3,4 dihydroxy-2-butanone-4-phosphate synthase, EC 4.1.99.12
   D-ribulose 5-phosphate => 1-deoxy-L-glycero-tetrulose 4-phosphate + formate + H+  (system)
   Genes: WP_007125662.1
   Rhea 18458; KEGG R07281

Genes: WP_007125662.1, WP_007126309.1, WP_007125149.1, WP_007125265.1, WP_007125333.1, WP_007125796.1, WP_007126765.1, WP_007125664.1, WP_007125663.1, WP_007125661.1

Subsystem: flavin biosynthesis I (bacteria and plants)